One subsystem of EMBL GEMs Enhydrobacter aerosaccus ATCC 27094, a genome-scale metabolic model of Enhydrobacter aerosaccus ATCC 27094: 40 reactions and 37 genes.
The model file names no subsystems; reactions are grouped by the subsystem or pathway that their identifiers have in BiGG, VMH, KEGG or MetaCyc, so a group may be only a fragment of its pathway.

- N2-Acetyl-L-ornithine + H2O -> Acetate + Ornithine in the cytosol. Acetylornithine deacetylase (EC 3.5.1.16), encoded by WP_085936986.1.
- Carbamoyl phosphate + Ornithine <-> L-Citrulline + H+ + Phosphate in the cytosol. Ornithine carbamoyltransferase (EC 2.1.3.3), encoded by WP_085936978.1.
- L-Aspartate + ATP + L-Citrulline -> AMP + N(omega)-(L-Arginino)succinate + H+ + Diphosphate in the cytosol. Argininosuccinate synthase (EC 6.3.4.5), encoded by WP_085933192.1 or WP_085934799.1.
- N(omega)-(L-Arginino)succinate <-> L-Arginine + Fumarate in the cytosol. Argininosuccinate lyase (EC 4.3.2.1), encoded by WP_085933489.1.
- L-Arginine + Pyruvate <-> L-Alanine + 2-Oxoarginine in the cytosol. L Arginine pyruvate transaminase (EC 2.6.1.84), encoded by WP_085933155.1.
- H+ + 2-Oxoarginine -> CO2 + 4-Guanidinobutanal in the cytosol. Oxoarginine decarboxylase (EC 4.1.1.75), encoded by WP_085932958.1.
- H2O + NAD+ + 4-Guanidinobutanal -> 2 H+ + NADH + 4 Guanidinobutanoate in the cytosol. 4 Guanidinobutanoate (EC 1.2.1.54), no gene assigned.
- H2O + 4 Guanidinobutanoate -> 4-Aminobutanoate + Urea in the cytosol. 4-Guanidinobutanoate amidinohydrolase (EC 3.5.3.7), encoded by WP_085935912.1.
- 4-Aminobutanoate + 2-Oxoglutarate -> L-Glutamate + Succinic semialdehyde in the cytosol. 4-aminobutyrate transaminase (EC 2.6.1.19), encoded by WP_085934251.1 or WP_085935486.1 or WP_085935874.1.
- Acetyl-CoA + L-Glutamate -> N-Acetyl-L-glutamate + CoA + H+ in the cytosol. N-acetylglutamate synthase (EC 2.3.1.1), encoded by WP_085937360.1.
- N-Acetyl-L-glutamate + ATP -> N-Acetyl-L-glutamyl 5-phosphate + ADP in the cytosol. Acetylglutamate kinase (EC 2.7.2.8), encoded by WP_085934977.1.
- N-Acetyl-L-glutamate 5-semialdehyde + NADP+ + Phosphate <-> N-Acetyl-L-glutamyl 5-phosphate + H+ + NADPH in the cytosol. N-acetyl-g-glutamyl-phosphate reductase (EC 1.2.1.38), encoded by WP_085935115.1 or WP_085935622.1.
- N2-Acetyl-L-ornithine + 2-Oxoglutarate <-> N-Acetyl-L-glutamate 5-semialdehyde + L-Glutamate in the cytosol. Acetylornithine transaminase (EC 2.6.1.11), encoded by WP_085934123.1 or WP_085935874.1 or WP_085936977.1.
- N-Acetyl-L-glutamate 5-semialdehyde + H2O -> Acetate + L-Glutamate 5-semialdehyde in the cytosol. N-acetylornithine deacetylase, encoded by WP_085936986.1.
- L-Glutamate 5-semialdehyde -> 1-Pyrroline-5-carboxylate + H+ + H2O in the cytosol. L-glutamate 5-semialdehyde dehydratase (spontaneous), spontaneous (no gene).
- 1-Pyrroline-5-carboxylate + 2 H2O + NAD+ -> L-Glutamate + H+ + NADH in the cytosol. 1-pyrroline-5-carboxylate dehydrogenase (EC 1.5.1.12), encoded by WP_085933476.1.
- ATP + L-Glutamate -> ADP + L-Glutamate 5-phosphate in the cytosol. Glutamate 5-kinase (EC 2.7.2.11), encoded by WP_085934729.1.
- L-Glutamate 5-phosphate + H+ + NADPH -> L-Glutamate 5-semialdehyde + NADP+ + Phosphate in the cytosol. Glutamate-5-semialdehyde dehydrogenase (EC 1.2.1.41), encoded by WP_085934730.1.
- L-Glutamate + 2-keto-4-methylthiobutyrate -> 2-Oxoglutarate + L-Methionine in the cytosol. 2-keto-4-methylthiobutyrate transamination (EC 2.6.1.5, 2.6.1.57), encoded by WP_085934352.1.
- 2-Oxoglutarate + Ornithine -> L-Glutamate + L-Glutamate 5-semialdehyde in the cytosol. Ornithine transaminase (EC 2.6.1.13), encoded by WP_085936977.1.
- 2-Oxoglutarate + Putrescine -> 4-Aminobutanal + L-Glutamate in the cytosol. Putrescine Transaminase (EC 2.6.1.82), encoded by WP_085935486.1 or WP_085935874.1.
- 4-Aminobutanal + H2O + NAD+ -> 4-Aminobutanoate + 2 H+ + NADH in the cytosol. Aminobutyraldehyde dehydrogenase (EC 1.2.1.3), encoded by WP_085933247.1.
- 2-Oxoglutarate + N2-Succinyl-L-ornithine -> L-Glutamate + N2-Succinyl-L-glutamate 5-semialdehyde in the cytosol. Succinylornithine transaminase (EC 2.6.1.81), encoded by WP_085936977.1.
- H2O + NAD+ + N2-Succinyl-L-glutamate 5-semialdehyde -> 2 H+ + NADH + N2-Succinyl-L-glutamate in the cytosol. Succinylglutamic semialdehyde dehydrogenase (EC 1.2.1.71), no gene assigned.
- H2O + N2-Succinyl-L-glutamate -> L-Glutamate + Succinate in the cytosol. Succinylglutamate desuccinylase (EC 3.5.1.96), no gene assigned.
- 1-Pyrroline-5-carboxylate + 2 H+ + NADPH -> NADP+ + L-Proline in the cytosol. Pyrroline-5-carboxylate reductase (EC 1.5.1.2), encoded by WP_085934333.1.
- FAD + L-Proline -> 1-Pyrroline-5-carboxylate + FADH2 + H+ in the cytosol. Proline dehydrogenase (EC 1.5.99.8), encoded by WP_085933476.1.
- H+ + NADH + Succinic semialdehyde <-> Gamma-hydroxybutyrate + NAD+ in the cytosol. Gamma-hydroxybutyrate dehydrogenase (NADH) (EC 1.1.1.61), encoded by WP_085932233.1 or WP_085934625.1.
- H2O + NAD+ + Succinic semialdehyde -> 2 H+ + NADH + Succinate in the cytosol. Succinate-semialdehyde dehydrogenase (NAD) (EC 1.2.1.24), encoded by WP_085933734.1 or WP_085935572.1.
- H2O + NADP+ + Succinic semialdehyde -> 2 H+ + NADPH + Succinate in the cytosol. Succinate-semialdehyde dehydrogenase (NADP) (EC 1.2.1.79), encoded by WP_085932718.1 or WP_085935572.1.
- L-Arginine + Succinyl-CoA -> CoA + H+ + N2-Succinyl-L-arginine in the cytosol. Arginine succinyltransferase (EC 2.3.1.109), no gene assigned.
- 2 H+ + 2 H2O + N2-Succinyl-L-arginine -> CO2 + 2 Ammonium + N2-Succinyl-L-ornithine in the cytosol. Succinylarginine dihydrolase (EC 3.5.3.23), encoded by WP_085936977.1.
- Ornithine -> Ammonium + L-Proline in the cytosol. Ornithine cyclodeaminase (EC 4.3.1.12), encoded by WP_085935378.1.
- H+ + Ornithine -> CO2 + Putrescine in the cytosol. Ornithine Decarboxylase (EC 4.1.1.17), encoded by WP_085935014.1 or WP_085936969.1.
- H2O + L-Prolinylglycine -> Glycine + L-Proline in the cytosol. Aminopeptidase (pro-gly), encoded by WP_085932685.1 or WP_085934884.1.
- 2 ATP + L-Glutamine + H2O + Bicarbonate -> 2 ADP + Carbamoyl phosphate + L-Glutamate + 2 H+ + Phosphate in the cytosol. Carbamoyl-phosphate synthase (glutamine-hydrolysing) (EC 6.3.5.5), encoded by WP_085931999.1 or WP_085932000.1 or (WP_085931999.1 and WP_085932000.1).
- 5-Methylthio-D-ribose + ATP -> ADP + H+ + 5-Methylthio-5-deoxy-D-ribose 1-phosphate in the cytosol. 5-methylthioribose kinase (EC 2.7.1.100), encoded by WP_085938037.1.
- 5-Methylthio-5-deoxy-D-ribose 1-phosphate <-> 5-Methylthio-5-deoxy-D-ribulose 1-phosphate in the cytosol. 5-methylthioribose-1-phosphate isomerase (EC 5.3.1.23), encoded by WP_085938037.1 or WP_085938038.1.
- 5-Methylthio-5-deoxy-D-ribulose 1-phosphate -> H2O + 2,3-diketo-5-methylthio-1-phosphopentane in the cytosol. 5-Methylthio-5-deoxy-D-ribulose 1-phosphate dehydratase (EC 4.2.1.109), no gene assigned.
- 3 H2O + 2 NAD+ + 2,3-diketo-5-methylthio-1-phosphopentane -> Formate + 4 H+ + 2 NADH + Phosphate + 2-keto-4-methylthiobutyrate in the cytosol. 2,3-diketo-5-methylthio-1-phosphopentane degradation reaction, no gene assigned.

Subsystem: Arginine and proline metabolism